AGORA2 Acinetobacter baumannii AB 2008 15 69: Benzoate degradation
Organism: Acinetobacter baumannii AB 2008 15 69
11 reactions and 17 genes.

1. 2-Oxo-2,5-dihydrofuran-5-acetate delta3-delat2-isomerase (25K5O2AI), EC 5.3.3.4
   Muconolactone ⇌ 5-Oxo-4,5-dihydrofuran-2-acetate  (cytosol)
   Genes: B754_RS0117860

2. 3-oxoadipate enol-lactone hydrolase (OXOAEL), EC 3.1.1.24
   5-Oxo-4,5-dihydrofuran-2-acetate + H2O → 3-Oxoadipate + H+  (cytosol)
   Genes: B754_RS0117835 or B754_RS0117655

3. protocatechuate 3,4-dioxygenase (34DCCBR), EC 1.13.11.3
   Protocatechuate + O2 → 3-Carboxy-cis,cis-muconate + 2 H+  (cytosol)
   Genes: B754_RS0117675 or B754_RS0117670

4. 2-Carboxy-2,5-dihydro-5-oxofuran-2-acetate lyase (decyclizing) (PCAB), EC 5.5.1.2
   2-Carboxy-2,5-dihydro-5-oxofuran-2-acetate ⇌ 3-Carboxy-cis,cis-muconate + H+  (cytosol)
   Genes: B754_RS0117650

5. 3-oxoadipyl-CoA thiolase (3OXCOAT), EC 2.3.1.174
   CoA + 3-Oxoadipyl-CoA → Acetyl-CoA + Succinyl-CoA  (cytosol)

6. benzoate 1,2-dioxygenase (BZ12DOX), EC 1.14.12.10
   benzoate + H+ + NADH + O2 → cis-1,2-dihydroxycyclohexa-3,5-diene-1-carboxylate + NAD+  (cytosol)
   Genes: (B754_RS0111815 or B754_RS0101455) or (B754_RS0101460 or B754_RS0111820 or B754_RS0117790)

7. 1,2-dihydrodihydroxybenzoate dehydrogenase (BZDIOLDH), EC 1.3.1.25
   cis-1,2-dihydroxycyclohexa-3,5-diene-1-carboxylate + NAD+ → Catechol + CO2 + H+ + NADH  (cytosol)
   Genes: B754_RS0111805

8. catechol 1,2-dioxygenase (CATDOX), EC 1.13.11.1
   Catechol + O2 → cis,cis-Muconate + H+  (cytosol)
   Genes: B754_RS0117855

9. muconate cycloisomerase (MUCCYCI), EC 5.5.1.1
   cis,cis-Muconate + H+ ⇌ mucolactone  (cytosol)
   Genes: B754_RS0117865

10. Benzoate 1,2-dioxygenase, NADP (BZ12DOXy), EC 1.14.12.10
   benzoate + H+ + NADPH + O2 → cis-1,2-dihydroxycyclohexa-3,5-diene-1-carboxylate + NADP+  (cytosol)
   Genes: (B754_RS0101455 or B754_RS0111815) or (B754_RS0111820 or B754_RS0117790 or B754_RS0101460)

11. 4-carboxymuconolactone decarboxylase (CMLDC), EC 4.1.1.44
   2-Carboxy-2,5-dihydro-5-oxofuran-2-acetate + H+ → 5-Oxo-4,5-dihydrofuran-2-acetate + CO2  (cytosol)
   Genes: B754_RS0117665 or B754_RS0103025 or B754_RS0118100

Genes: B754_RS0117860, B754_RS0117675, B754_RS0117670, B754_RS0111815, B754_RS0101455, B754_RS0101460, B754_RS0111820, B754_RS0117790, B754_RS0111805, B754_RS0117855, B754_RS0117665, B754_RS0103025, B754_RS0118100, B754_RS0117865, B754_RS0117835, B754_RS0117655, B754_RS0117650